Pyramidobacter piscolens W5455 (cgj-tang/MAMBO_MCMC_run): Alternate Carbon Metabolism
Organism: Pyramidobacter piscolens W5455
23 reactions and 23 genes.
The model file names no subsystems; reactions are grouped by the subsystem or pathway that their identifiers have in BiGG, VMH, KEGG or MetaCyc, so a group may be only a fragment of its pathway.

1. arabinose-5-phosphate isomerase (A5PISO), EC 5.3.1.13
   D-ribulose 5-phosphate(2-) <=> D-Arabinose 5-phosphate  (cytosol)
   Genes: g.1034.peg.2217

2. adenosine hydrolase (ADNUC), EC 3.2.2.8
   Adenosine + H2O => Adenine + D-ribose  (cytosol)
   Genes: g.1034.peg.296 or g.1034.peg.2134

3. alcohol dehydrogenase (glycerol) (ALCD19), EC 1.1.1.1
   D-Glyceraldehyde + H+ + NADH <=> Glycerol + NAD+  (cytosol)
   Genes: g.1034.peg.2176 or g.1034.peg.1936

4. Glycerol dehydrogenase (GLYCDx), EC 1.1.1.6
   Glycerol + NAD+ => glycerone + H+ + NADH  (cytosol)
   Genes: g.1034.peg.90 or g.1034.peg.90

5. alcohol dehydrogenase (butanol) (ALCD4), EC 1.1.1.-
   butanol + NAD+ <=> Butanal + H+ + NADH  (cytosol)
   Genes: g.1034.peg.313 and Unknown

6. glycerol-3-phosphate dehydrogenase (NADP) (G3PD2), EC 1.1.1.94
   Glycerol 3-phosphate + NADP+ <=> Dihydroxyacetone phosphate + H+ + NADPH  (cytosol)
   Genes: g.1034.peg.724 or g.1034.peg.724

7. galactarate dehydratase (GALCTD), EC 4.2.1.42
   D-Galactarate => 5-Dehydro-4-deoxy-D-glucarate + H2O  (cytosol)
   Genes: g.1034.peg.2105

8. gamma-glutamyl-gamma aminobutyric acid dehydrogenase (GGGABADr), EC 1.2.1.-
   gamma-glutamyl-gamma-butyraldehyde + H2O + NADP+ <=> gamma-glutamyl-gamma aminobutyric acid + 2 H+ + NADPH  (cytosol)
   Genes: g.1034.peg.1826

9. methylmalonyl-CoA epimerase (MME), EC 5.1.99.1
   (R)-methylmalonyl-CoA(5-) <=> (S)-methylmalonyl-CoA(5-)  (cytosol)
   Genes: g.1034.peg.1858 or g.1034.peg.513

10. Methylmalonyl-CoA decarboxylase (MMCD), EC 4.1.1.9
   H+ + (S)-methylmalonyl-CoA(5-) => CO2 + Propanoyl-CoA  (cytosol)

11. Phosphate acetyltransferase (PTA2), EC 2.3.1.8
   phosphate + Propanoyl-CoA => CoA + Propanoyl phosphate  (cytosol)

12. Propionate kinase (PPAKr), EC 2.7.2.1
   ADP + Propanoyl phosphate <=> ATP + propionate  (cytosol)
   Genes: g.1034.peg.94

13. 2-Oxobutanoate formate lyase (OBTFL), EC 2.3.1.54
   2-Oxobutanoate + CoA => Formate + Propanoyl-CoA  (cytosol)
   Genes: g.1034.peg.428

14. Phosphofructokinase (PFK_2), EC 2.7.1.11
   ATP + D-Tagatose 6-phosphate => ADP + H+ + D-Tagatose 1,6-biphosphate  (cytosol)
   Genes: g.1034.peg.2260

15. Phosphoglycolate phosphatase (PGLYCP), EC 3.1.3.18
   2-phosphonatoglycolate(3-) + H2O => glycolate + phosphate  (cytosol)
   Genes: g.1034.peg.1302

16. phosphoglucomutase (PGMT), EC 5.4.2.2
   D-Glucose 1-phosphate <=> D-Glucose 6-phosphate  (cytosol)
   Genes: Unknown

17. phosphomannomutase (PMANM), EC 5.4.2.8
   D-Mannose 1-phosphate <=> D-Mannose 6-phosphate  (cytosol)
   Genes: g.1034.peg.599

18. phosphopentomutase (PPM), EC 5.4.2.7
   alpha-D-Ribose 1-phosphate <=> alpha-D-Ribose 5-phosphate  (cytosol)

19. tartronate semialdehyde reductase (TRSARr), EC 1.1.1.60
   2-Hydroxy-3-oxopropanoate + H+ + NADH <=> D-glycerate + NAD+  (cytosol)
   Genes: g.1034.peg.882 or g.1034.peg.490 or g.1034.peg.882 or g.1034.peg.490

20. UDPglucose 4-epimerase (UDPG4E), EC 5.1.3.2
   UDPglucose <=> UDP-D-galactose(2-)  (cytosol)
   Genes: g.1034.peg.1380

21. xylose isomerase (XYLI1), EC 5.3.1.5
   aldehydo-D-xylose <=> D-xylulose  (cytosol)
   Genes: g.1034.peg.1969

22. xylose isomerase (XYLI2), EC 5.3.1.5
   D-glucose <=> D-Fructose  (cytosol)
   Genes: g.1034.peg.1969

23. hexokinase (D-fructose:ATP) (HEX7), EC 2.7.1.1
   ATP + D-Fructose => ADP + D-Fructose 6-phosphate + H+  (cytosol)
   Genes: g.1034.peg.2216

Genes: g.1034.peg.2217, g.1034.peg.296, g.1034.peg.2134, g.1034.peg.2176, g.1034.peg.1936, g.1034.peg.313, Unknown, g.1034.peg.724, g.1034.peg.2105, g.1034.peg.1826, g.1034.peg.90, g.1034.peg.2216, g.1034.peg.1858, g.1034.peg.513, g.1034.peg.428, g.1034.peg.2260, g.1034.peg.1302, g.1034.peg.599, g.1034.peg.94, g.1034.peg.882, g.1034.peg.490, g.1034.peg.1380, g.1034.peg.1969